# Sulfur cycle - Grimontia kaedaensis
KEGG pathway gkd01320
Organism: Grimontia kaedaensis (Prokaryotes > Bacteria > other Gammaproteobacteria > Grimontia)
Genes are placed on KEGG's reference pathway by orthology. The organism may not use every step.
Class: Pathway map

Sulfur is one of the six most common chemical elements CHNOPS that constitute living organisms. This map shows a biogeochemical cycle of sulfur compounds and how different microorganisms are responsible for chemical transformations under different environments including atmospheric, hydrospheric and lithospheric environments. Details of chemical reactions and responsible enzymes are shown in map00920 for Sulfur metabolism. Here chemical transformations are represented by KEGG modules, including sulfur reduction from elemental sulfur to hydrogen sulfide by sulfur-reducing bacteria and archaea, sulfide oxidation from hydrogen sulfide to elemental sulfur by sulfur-oxidizing phototrophs, sulfur oxidataion from thiosulfate to sulfate by sulfur-oxidizing chemotrophs, dissimilatory sulfate reduction by sulfate-reducing bacteria and archaea, and assimilatory sulfate reduction by both prokaryotes and eukaryotes excluding animals.

## Assimilatory sulfate reduction, sulfate => H2S (module M00176, complete in this genome)
1. Sulfate => Adenylyl sulfate. ATP + Sulfate <=> Diphosphate + Adenylyl sulfate (R00529, EC 2.7.7.4). Catalysed by sulfate adenylyltransferase subunit 1: cysN (K6Q96_01500), cysN (K6Q96_15170); sulfate adenylyltransferase subunit 2: cysD (K6Q96_01505), cysD (K6Q96_15175).
2. Adenylyl sulfate => 3'-Phosphoadenylyl sulfate. ATP + Adenylyl sulfate <=> ADP + 3'-Phosphoadenylyl sulfate (R00509, EC 2.7.1.25). Catalysed by adenylylsulfate kinase: cysC (K6Q96_15160).
3. 3'-Phosphoadenylyl sulfate => Sulfite. Thioredoxin + 3'-Phosphoadenylyl sulfate <=> Thioredoxin disulfide + Sulfite + Adenosine 3',5'-bisphosphate (R02021, EC 1.8.4.8). Catalysed by phosphoadenosine phosphosulfate reductase: K6Q96_15250.
4. Sulfite => Hydrogen sulfide. Hydrogen sulfide + 3 NADP+ + 3 H2O <=> Sulfite + 3 NADPH + 3 H+ (R00858, EC 1.8.1.2). Catalysed by sulfite reductase (NADPH) flavoprotein alpha-component: K6Q96_15260; sulfite reductase (NADPH) hemoprotein beta-component: cysI (K6Q96_15255).

## Further reactions
  Thiosulfate => Sulfate. Thiosulfate + 5 H2O + 8 Ferricytochrome c <=> 2 Sulfate + 8 Ferrocytochrome c + 10 H+ (R10151). Catalysed by sulfur-oxidizing protein SoxY: K6Q96_15220.
  Hydrogen sulfide => L-Cysteine. O-Acetyl-L-serine + Hydrogen sulfide <=> L-Cysteine + Acetate (R00897, EC 2.5.1.47). Catalysed by cysteine synthase: cysK (K6Q96_03745), K6Q96_12515.
  Links Hydrogen sulfide and Sulfur. Hydrogen sulfide + NAD+ <=> Sulfur + NADH + H+ (R10419, EC 1.8.1.18). Catalysed by CoA-dependent NAD(P)H sulfur oxidoreductase: K6Q96_07915.
  Links Hydrogen sulfide and Sulfur. Hydrogen sulfide + NADP+ <=> Sulfur + NADPH + H+ (R10438, EC 1.8.1.18). Catalysed by CoA-dependent NAD(P)H sulfur oxidoreductase: K6Q96_07915.
  Links S,S-Dimethyl-beta-propiothetin and Dimethyl sulfide + 3-Hydroxypropanoate. S,S-Dimethyl-beta-propiothetin + H2O <=> Dimethyl sulfide + 3-Hydroxypropanoate (R13452). Catalysed by DMSP lyase: K6Q96_05700.

## Modules complete in this genome
  Cysteine biosynthesis, serine => cysteine (M00021)
  Assimilatory sulfate reduction, sulfate => H2S (M00176)
  Dimethylsulfoniopropionate (DMSP) degradation, cleavage pathway, DMSP => acetyl-CoA (M00991)
  Sulfur reduction, sulfur => sulfide (M00986)
